De Novo Triacylglycerol Biosynthesis TG(19:0/21:0/13:0) (SMP0104620, PW105661)

Organism: Rattus norvegicus
Category: Metabolic

Summary:
A triglyceride (TG, triacylglycerol, TAG, or triacylglyceride) is an ester derived from glycerol and three fatty acids. Triglycerides are the main constituents of body fat in humans and other animals, as well as vegetable fat. They are also present in the blood to enable the bidirectional transference of adipose fat and blood glucose from the liver, and are a major component of human skin oils (Wikipedia). De novo biosynthesis of triglycerides is also known as the phosphatidic acid pathway, and it is mainly associated with the liver and adipose tissue. All membrane-localized enzymes are coloured dark green in the image. First, dihydroxyacetone phosphate (or glycerone phosphate) from glycolysis is used by the cytosolic enzyme glycerol-3-phosphate dehydrogenase [NAD(+)] to synthesize sn-glycerol 3-phosphate. Second, the mitochondrial outer membrane enzyme glycerol-3-phosphate acyltransferase esterifies an acyl-group to the sn-1 position of sn-glycerol 3-phosphate to form 1-acyl-sn-glycerol 3-phosphate (lysophosphatidic acid or LPA). The next three steps are localized to the endoplasmic reticulum membrane. The enzyme 1-acyl-sn-glycerol-3-phosphate acyltransferase converts LPA into phosphatidic acid (1,2-diacyl-sn-glycerol 3-phosphate) by esterifying an acyl-group to the sn-2 position of the glycerol backbone. Next, magnesium-dependent phosphatidate phosphatase catalyzes the conversion of phosphatidic acid into diacylglycerol. Last, the enzyme diacylglycerol O-acyltransferase synthesizes triacylglycerol from diacylglycerol and a fatty acyl-CoA.

Reactions:
1. NADH + Dihydroxyacetone phosphate + Hydrogen Ion => NAD + Glycerol 3-phosphate; enzyme: Glycerol-3-phosphate dehydrogenase [NAD(+)], cytoplasmic (Gpd1l)
2. Nonadecanoyl-CoA + Glycerol 3-phosphate => Coenzyme A + LPA(19:0/0:0); enzyme: Glycerol-3-phosphate acyltransferase 2, mitochondrial (Gpat2)
3. Transport: LPA(19:0/0:0) [Mitochondrial Outer Membrane] => LPA(19:0/0:0) [Endoplasmic Reticulum Membrane]
4. Heneicosanoyl-CoA + LPA(19:0/0:0) => Coenzyme A + PA(19:0/21:0); enzyme: 1-acylglycerol-3-phosphate O-acyltransferase 1
5. Water + PA(19:0/21:0) => DG(19:0/21:0/0:0) + Phosphate; enzyme: Lipin 2
6. DG(19:0/21:0/0:0) + Tridecanoyl-CoA => Coenzyme A + TG(19:0/21:0/13:0); enzyme: Diacylglycerol O-acyltransferase (Dgat1)

Linked pathways:
Glycolysis via Dihydroxyacetone phosphate

Proteins:
Glycerol-3-phosphate dehydrogenase [NAD(+)] (Gpd1l, D3ZAP9); Glycerol-3-phosphate acyltransferase 2, mitochondrial (Gpat2, D3ZI76); 1-acylglycerol-3-phosphate O-acyltransferase 1; Lipin 2; Diacylglycerol O-acyltransferase 1 (Dgat1, Q9ERM3)

Metabolites:
Coenzyme A; DG(19:0/21:0/0:0); Dihydroxyacetone phosphate; Glycerol 3-phosphate; Heneicosanoyl-CoA; Hydrogen Ion; LPA(19:0/0:0); NAD; NADH; Nonadecanoyl-CoA; PA(19:0/21:0); Phosphate; TG(19:0/21:0/13:0); Tridecanoyl-CoA; Water